L-rhamnose degradation III in Isoalcanivorax pacificus
Subsystem of Alcanivorax-pacificus (paromita98/RECONSTRUCTION-OF-GENOME-SCALE-METABOLIC-MODEL), a genome-scale metabolic model of Isoalcanivorax pacificus. It holds 5 reactions and 1 gene.

- NAD + L-Rhamnofuranose <-> H+ + NADH + L-Rhamno-1,4-lactone in the cytosol. L-Rhamnofuranose:NAD+ 1-oxidoreductase (EC 1.1.1.173), encoded by NZ_CP004387_1_1285207_1285965.
- H2O + L-Rhamno-1,4-lactone <-> H+ + L-Rhamnonate in the cytosol. L-rhamno-1,4-lactone lactonohydrolase (EC 3.1.1.65), no gene assigned.
- L-Rhamnonate -> H2O + 2-Dehydro-3-deoxy-L-rhamnonate in the cytosol. L-Rhamnonate hydro-lyase (EC 4.2.1.90), no gene assigned.
- NAD + L-Fucose <-> H+ + NADH + L-Fucono-1,5-lactone in the cytosol. L-fucose:NAD+ 1-oxidoreductase (EC 1.1.1.173), encoded by NZ_CP004387_1_1285207_1285965.
- H2O + L-Fucono-1,5-lactone -> H+ + L-Fuconate in the cytosol. L-fuconolactone hydrolase (EC 3.1.1.65), no gene assigned.